2702.476 (emmamglass/bacterialvaginosis_interactions): Drug metabolism - other enzymes
Organism: Gardnerella vaginalis
6 reactions and 5 genes.
The model file names no subsystems; reactions are grouped by the subsystem or pathway that their identifiers have in BiGG, VMH, KEGG or MetaCyc, so a group may be only a fragment of its pathway.
Gene identifiers with a prefix, such as pbf:CFX0092_A2771, appear to be sequence matches in KEGG and can belong to other species.

1. 5-fluorouridine:phosphate alpha-D-ribosyltransferase (rxn11757_c), EC 2.4.2.3
   5-FU + Ribose 1-phosphate -> 5-Fluorouridine + Phosphate  (cytosol)
   Genes: pbf:CFX0092_A2771

2. 6-Methylthiopurine 5'-Monophosphate Ribonucleotide:Diphosphate Phospho-D-Ribosyltransferase (rxn11766_c), EC 2.4.2.8
   6-Methylmercaptopurine + PRPP <-> 6-Methylthioinosine-5'-monophosphate + PPi + H+  (cytosol)
   Genes: gvg:HMPREF0421_20441

3. 6-Thioinosine 5'-Monophosphate:Diphosphate Phospho-D-Ribosyltransferase (rxn11765_c), EC 2.4.2.8
   Mercaptopurine + PRPP <-> 6-Thioinosine 5'-monophosphate + PPi + H+  (cytosol)
   Genes: gvg:HMPREF0421_20441

4. 6-thioinosine 5'-monophosphate:NAD+ oxidoreductase (rxn11768_c), EC 1.1.1.205
   6-Thioinosine 5'-monophosphate + H2O + NAD <-> 6-Thioxanthine 5'-monophosphate + NADH + H+  (cytosol)
   Genes: gvg:HMPREF0421_20943 or gvh:HMPREF9231_0768

5. 6-Thioxanthine 5'-Monophosphate:L-Glutamine Amido-Ligase (Amp-Forming) (rxn11772_c), EC 6.3.5.2
   H2O + ATP + L-Glutamine + 6-Thioxanthine 5'-monophosphate <-> 6-Thioguanosine monophosphate + PPi + AMP + L-Glutamate + 3 H+  (cytosol)
   Genes: gvh:HMPREF9231_0973

6. 6-Thioguanosine Monophosphate:Diphosphate Phospho-D-Ribosyltransferase (rxn11773_c), EC 2.4.2.8
   Thioguanine + PRPP <-> PPi + H+ + 6-Thioguanosine monophosphate  (cytosol)
   Genes: gvg:HMPREF0421_20441